# Cardiolipin Biosynthesis CL(10:0/14:0/i-19:0/24:0) (SMP0177766, PW179458)

Organism: Homo sapiens
Category: Metabolic

## Summary
Cardiolipin (CL) is an important component of the inner mitochondrial membrane where it constitutes about 20% of the total lipid composition. It is essential for the optimal function of numerous enzymes that are involved in mitochondrial energy metabolism (Wikipedia). Cardiolipin biosynthesis occurs mainly in the mitochondria, but there also exists an alternative synthesis route for CDP-diacylglycerol that takes place in the endoplasmic reticulum. This second route may supplement this pathway. All membrane-localized enzymes are coloured dark green in the image. First, dihydroxyacetone phosphate (or glycerone phosphate) from glycolysis is used by the cytosolic enzyme glycerol-3-phosphate dehydrogenase [NAD(+)] to synthesize sn-glycerol 3-phosphate. Second, the mitochondrial outer membrane enzyme glycerol-3-phosphate acyltransferase esterifies an acyl-group to the sn-1 position of sn-glycerol 3-phosphate to form 1-acyl-sn-glycerol 3-phosphate (lysophosphatidic acid or LPA). Third, the enzyme 1-acyl-sn-glycerol-3-phosphate acyltransferase converts LPA into phosphatidic acid (PA or 1,2-diacyl-sn-glycerol 3-phosphate) by esterifying an acyl-group to the sn-2 position of the glycerol backbone. PA is then transferred to the inner mitochondrial membrane to continue cardiolipin synthesis. Fourth, magnesium-dependent phosphatidate cytidylyltransferase catalyzes the conversion of PA into CDP-diacylglycerol. Fifth, CDP-diacylglycerol--glycerol-3-phosphate 3-phosphatidyltransferase synthesizes phosphatidylglycerophosphate (PGP). Sixth, phosphatidylglycerophosphatase and protein-tyrosine phosphatase dephosphorylates PGP to form phosphatidylglycerol (PG). Last, cardiolipin synthase catalyzes the synthesis of cardiolipin by transferring a phosphatidyl group from a second CDP-diacylglycerol to PG. It requires a divalent metal cation cofactor.

## References
PMID 16678169, PMID 21173190, PMID 22409430, PMID 16460752, PMID 24549054, PMID 7772607, PMID 14702039, PMID 17974005